Sterol Biosynthesis in an organism or community that the file does not name
Subsystem of Scerevisiae_iND750 (cnapy-org/metabolic-pathway-maps), a genome-scale metabolic model of an organism or community that the file does not name. It holds 7 reactions.
The model file names no subsystems; reactions are grouped by the subsystem or pathway that their identifiers have in BiGG, VMH, KEGG or MetaCyc, so a group may be only a fragment of its pathway.

1. mevalonate kinase (atp), EC 2.7.1.36
   ATP + (R)-Mevalonate → (R)-5-Phosphomevalonate + ADP + H+  (cytosol)

2. phosphomevalonate kinase, EC 2.7.4.2
   (R)-5-Phosphomevalonate + ATP → (R)-5-Diphosphomevalonate + ADP  (cytosol)

3. diphosphomevalonate decarboxylase, EC 4.1.1.33
   (R)-5-Diphosphomevalonate + ATP → ADP + CO2 + Isopentenyl diphosphate + Phosphate  (cytosol)

4. mevalonate kinase (utp), EC 2.7.1.36
   (R)-Mevalonate + UTP → (R)-5-Phosphomevalonate + H+ + UDP  (cytosol)

5. Hydroxymethylglutaryl CoA reductase, EC 1.1.1.34
   CoA + (R)-Mevalonate + 2 NADP+ ⇌ 2 H+ + Hydroxymethylglutaryl-CoA + 2 NADPH  (cytosol)

6. mevalonate kinase (gtp), EC 2.7.1.36
   GTP + (R)-Mevalonate → (R)-5-Phosphomevalonate + GDP + H+  (cytosol)

7. mevalonate kinase (ctp), EC 2.7.1.36
   CTP + (R)-Mevalonate → (R)-5-Phosphomevalonate + CDP + H+  (cytosol)